Cardiolipin Biosynthesis CL(a-13:0/a-17:0/i-15:0/i-18:0) (SMP0044461, PW045365)

Organism: Homo sapiens
Category: Disease

Summary
Cardiolipin (CL) is an important component of the inner mitochondrial membrane where it constitutes about 20% of the total lipid composition. It is essential for the optimal function of numerous enzymes that are involved in mitochondrial energy metabolism. (Wikipedia) Cardiolipin biosynthesis occurs mainly in the mitochondria, but there also exists an alternative synthesis route for CDP-diacylglycerol that takes place in the endoplasmic reticulum. This second route may supplement this pathway. All membrane-localized enzymes are coloured dark green in the image. First, dihydroxyacetone phosphate (or glycerone phosphate) from glycolysis is used by the cytosolic enzyme glycerol-3-phosphate dehydrogenase [NAD(+)] to synthesize sn-glycerol 3-phosphate. Second, the mitochondrial outer membrane enzyme glycerol-3-phosphate acyltransferase esterifies an acyl-group to the sn-1 position of sn-glycerol 3-phosphate to form 1-acyl-sn-glycerol 3-phosphate (lysophosphatidic acid or LPA). Third, the enzyme 1-acyl-sn-glycerol-3-phosphate acyltransferase converts LPA into phosphatidic acid (PA or 1,2-diacyl-sn-glycerol 3-phosphate) by esterifying an acyl-group to the sn-2 position of the glycerol backbone. PA is then transferred to the inner mitochondrial membrane to continue cardiolipin synthesis. Fourth, magnesium-dependent phosphatidate cytidylyltransferase catalyzes the conversion of PA into CDP-diacylglycerol. Fifth, CDP-diacylglycerol--glycerol-3-phosphate 3-phosphatidyltransferase synthesizes phosphatidylglycerophosphate (PGP). Sixth, phosphatidylglycerophosphatase and protein-tyrosine phosphatase dephosphorylates PGP to form phosphatidylglycerol (PG). Last, cardiolipin synthase catalyzes the synthesis of cardiolipin by transferring a phosphatidyl group from a second CDP-diacylglycerol to PG. It requires a divalent metal cation cofactor. Newly synthesized cardiolipins undergo remodeling, a process carried out by the enzyme tafazzin. A mutated tafazzin gene disrupts this post-synthetic remodeling and causes Barth syndrome (BTHS), an X-linked human disease (PMID: 16973164). BTHS patients seem to lack acyl specificity and consequently, many potential cardiolipin species can exist (PMID: 16226238).

Proteins
Phosphatidate cytidylyltransferase 2 (CDS2, O95674); Cardiolipin synthase (CRLS1, Q9UJA2); CDP-diacylglycerol--glycerol-3-phosphate 3-phosphatidyltransferase, mitochondrial (PGS1, Q32NB8); Glycerol-3-phosphate acyltransferase 1, mitochondrial (GPAM, Q9HCL2); Glycerol-3-phosphate dehydrogenase [NAD(+)], cytoplasmic (GPD1, P21695); Phosphatidylglycerophosphatase and protein-tyrosine phosphatase 1 (PTPMT1, Q8WUK0); 1-acyl-sn-glycerol-3-phosphate acyltransferase epsilon (AGPAT5, Q9NUQ2)

Metabolites
Anteisoheptadecanoyl-CoA; Anteisotridecanoyl-CoA; CDP-DG(a-13:0/a-17:0); CDP-DG(i-15:0/i-18:0); CL(a-13:0/a-17:0/i-15:0/i-18:0); Coenzyme A; Cytidine monophosphate; Cytidine triphosphate; Dihydroxyacetone phosphate; Glycerol 3-phosphate; Hydrogen Ion; LPA(a-13:0/0:0); NAD; NADH; PA(a-13:0/a-17:0); PG(a-13:0/a-17:0); PGP(a-13:0/a-17:0); Phosphate; Pyrophosphate; Water

Reactions and transport
1. NADH + Dihydroxyacetone phosphate + Hydrogen Ion => NAD + Glycerol 3-phosphate; catalyst: Glycerol-3-phosphate dehydrogenase [NAD(+)], cytoplasmic (GPD1)
2. Anteisotridecanoyl-CoA + Glycerol 3-phosphate => Coenzyme A + LPA(a-13:0/0:0); catalyst: Glycerol-3-phosphate acyltransferase 1, mitochondrial (GPAM)
3. Anteisoheptadecanoyl-CoA + LPA(a-13:0/0:0) => Coenzyme A + PA(a-13:0/a-17:0); catalyst: 1-acyl-sn-glycerol-3-phosphate acyltransferase epsilon (AGPAT5)
4. Cytidine triphosphate + PA(a-13:0/a-17:0) => CDP-DG(a-13:0/a-17:0) + Pyrophosphate; catalyst: Phosphatidate cytidylyltransferase 2 (CDS2); EC 2.7.7.41
5. CDP-DG(a-13:0/a-17:0) + Glycerol 3-phosphate => Cytidine monophosphate + PGP(a-13:0/a-17:0); catalyst: CDP-diacylglycerol--glycerol-3-phosphate 3-phosphatidyltransferase, mitochondrial (PGS1); EC 2.7.8.5
6. Water + PGP(a-13:0/a-17:0) => PG(a-13:0/a-17:0) + Phosphate; catalyst: Phosphatidylglycerophosphatase and protein-tyrosine phosphatase 1 (PTPMT1)
7. CDP-DG(i-15:0/i-18:0) + PG(a-13:0/a-17:0) => Cytidine monophosphate + CL(a-13:0/a-17:0/i-15:0/i-18:0); catalyst: Cardiolipin synthase (CRLS1)

Linked pathways
Glycolysis via Dihydroxyacetone phosphate

References
PMID 16678169, PMID 21173190, PMID 22409430, PMID 18238778, PMID 16460752, PMID 24549054, PMID 7772607, PMID 14702039, PMID 17974005